A KEGG organism pathway
Organism: Stenotrophomonas maltophilia R551-3 (Prokaryotes > Bacteria > other Gammaproteobacteria > Stenotrophomonas)
Projected from a reference pathway through KEGG orthologs, so not all of it need apply to this organism.

## Reaction sequence 1
Step 1: UDP-glucose => UDP-glucuronate. UDP-glucose + H2O + 2 NAD+ <=> UDP-glucuronate + 2 NADH + 2 H+ (R00286, EC 1.1.1.22). Catalysed by UDPglucose 6-dehydrogenase: Smal_2616.
Step 2: UDP-glucuronate <=> UDP-D-galacturonate (R01385, EC 5.1.3.6). Catalysed by UDP-glucuronate 4-epimerase: Smal_3963.

This pathway is Ascorbate and aldarate metabolism - Stenotrophomonas maltophilia R551-3.
KEGG pathway smt00053
Class: Metabolism > Carbohydrate metabolism

## Modules complete in this genome
- UDP-GlcA/GalA biosynthesis, UDP-Glc => UDP-GlcA => UDP-GalA (M00999)
